Dino_base (Unsaif/metabolic_modelling_advancements): Aromatic Compound degradation
Organism: an organism or community that the file does not name
3 reactions.
The model file names no subsystems; reactions are grouped by the subsystem or pathway that their identifiers have in BiGG, VMH, KEGG or MetaCyc, so a group may be only a fragment of its pathway.

1. Benzoylsuccinyl-CoA thiolase
   CoA + 4 H+ + O-Succinylbenzoyl-CoA <=> Succinyl-CoA + Benzoyl-CoA  (cytosol)

2. Succinyl:benzoate CoA transferase
   4 H+ + Succinyl-CoA + Benzoate <=> Succinate + Benzoyl-CoA  (cytosol)

3. Benzaldehyde dehydrogenase, EC 1.2.1.28, 1.2.1.29
   Benzaldehyde + H2O + NAD+ <=> Benzoate + 2 H+ + NADH  (cytosol)